One subsystem of AGORA 1.03 Listeria monocytogenes Finland 1988, a genome-scale metabolic model of Listeria monocytogenes Finland 1988: 3 reactions and 5 genes.

1. prephenate dehydrogenase, EC 1.3.1.12
   NAD+ + Prephenate -> 3-(4-hydroxyphenyl)pyruvate + CO2 + NADH  (cytosol)
   Genes: 393127.4.peg.2314 or 393127.4.peg.2924

2. Tyrosine Transaminase, EC 2.6.1.1, 2.6.1.5, 2.6.1.57
   2-Oxoglutarate + L-tyrosine <-> 3-(4-hydroxyphenyl)pyruvate + L-glutamate(1-)  (cytosol)
   Genes: 393127.9.peg.1942 and (393127.9.peg.1942 or 393127.9.peg.2334)

3. PrephenateNADP+ oxidoreductase(decarboxylating), EC 1.3.1.13
   NADP+ + Prephenate -> 3-(4-hydroxyphenyl)pyruvate + CO2 + NADPH  (cytosol)
   Genes: 393127.9.peg.1941

Genes: 393127.4.peg.2314, 393127.4.peg.2924, 393127.9.peg.1941, 393127.9.peg.1942, 393127.9.peg.2334

Subsystem: Tyrosine metabolism